Lipid & Cell Wall Metabolism in Staphylococcus aureus subsp. aureus N315
Subsystem of S. aureus iSB619 (desmondlun/MOST), a genome-scale metabolic model of Staphylococcus aureus subsp. aureus N315. It holds 13 reactions and 3 genes.

1. dihydroxyacetone kinase, EC 2.7.1.29
   ATP + Dihydroxyacetone -> ADP + Dihydroxyacetone phosphate + H+  (model)
   Genes: SA0605

2. myo-inositol 1-phosphatase, EC 3.1.3.25
   H2O + 1D-myo-Inositol 1-phosphate -> myo-Inositol + Phosphate  (model)
   Genes: SA0958

3. Phosphatidic acid synthase (Saureus)
   0.013 Fatty acid (Iso-C14:0) + 0.15 Fatty acid (Iso-C17:0) + 0.35 Fatty acid (Anteiso-C17:0) + 0.186 Fatty Acid (Anteiso-C19:0) + 0.063 Fatty Acid (C20:0) + 0.169 Fatty acid (Iso-C15:0) + 0.792 Fatty acid (Anteiso-C15:0) + 0.033 Fatty acid (iso-C16:0) + Glycerol 3-phosphate + 0.024 Hexadecanoate (n-C16:0) + 0.116 octadecanoate (n-C18:0) + 0.004 tetradecanoate (n-C14:0) -> 0.02 phosphatidate (Saureus)  (model)

4. CDP-Diacylglycerol synthetase (Saureus), EC 2.7.7.41
   CTP + H+ + 0.02 phosphatidate (Saureus) <-> 0.02 CDPdiacylglycerol (Saureus) + Diphosphate  (model)
   Genes: SA1104

5. CDP-Diacylglycerol pyrophostatase (Saureus), EC 3.6.1.26
   0.02 CDPdiacylglycerol (Saureus) + H2O -> CMP + 2 H+ + 0.02 phosphatidate (Saureus)  (model)

6. Phosphatidylalanine Synthase (SA) 2
   L-Alanine + 0.02 CDPdiacylglycerol (Saureus) <-> CMP + H+ + 0.02 Phosphatidylalanine_SA2  (model)

7. Phosphatidylglycine Synthase (SA) 2
   0.02 CDPdiacylglycerol (Saureus) + Glycine <-> CMP + H+ + 0.02 Phosphatidylglycine_SA2  (model)

8. Phosphatidylleucine Synthase (SA) 2
   0.02 CDPdiacylglycerol (Saureus) + L-Leucine <-> CMP + H+ + 0.02 Phosphatidylleucine_SA2  (model)

9. Phosphatidyllysine Synthase (SA) 2
   0.02 CDPdiacylglycerol (Saureus) + L-Lysine <-> CMP + H+ + 0.02 Phosphatidyllysine_SA2  (model)

10. Phosphatidylserine syntase (Saureus), EC 2.7.8.8
   0.02 CDPdiacylglycerol (Saureus) + L-Serine <-> CMP + H+ + 0.02 phosphatidylserine (Saureus)  (model)

11. Phosphatidylserine decarboxylase (Saureus), EC 4.1.1.65
   H+ + 0.02 phosphatidylserine (Saureus) -> CO2 + 0.02 Phosphatidylethanolamine (Saureus)  (model)

12. UDPglucose:1,2-diacylglycerol 3-D-glucosyltransferase, EC 2.4.1.157
   1,2-Daicylglycerol (Saureus) + 50 UDPglucose -> 3-D-Glucosyl-1,2-diacylglycerol + 50 UDP  (model)

13. UDPglucose:3g12dgr 3-D-glucosyltransferase 2
   3-D-Glucosyl-1,2-diacylglycerol + 50 UDPglucose -> Diglucosyl-diacylglycerol (SA) 2 + 50 UDP  (model)